A KEGG organism pathway
Organism: Tenericutes bacterium MO-XQ (Prokaryotes > Bacteria > Mycoplasmatota > unclassified Tenericutes)
The steps and any description are KEGG's general ones. This genome's genes are matched to them by orthology.

## Reactions
- Catechol => 2-Hydroxymuconate semialdehyde. Catechol + Oxygen <=> 2-Hydroxymuconate semialdehyde (R00816, EC 1.13.11.2). Catalysed by catechol 2,3-dioxygenase: BK010_01590.
- (S)-3-Hydroxybutanoyl-CoA => Acetoacetyl-CoA. (S)-3-Hydroxybutanoyl-CoA + NADP+ <=> Acetoacetyl-CoA + NADPH + H+ (R01976, EC 1.1.1.157). Catalysed by 3-hydroxybutyryl-CoA dehydrogenase: BK010_04780.
- Acetoacetyl-CoA => Acetyl-CoA. 2 Acetyl-CoA <=> CoA + Acetoacetyl-CoA (R00238, EC 2.3.1.9). Catalysed by acetyl-CoA C-acetyltransferase: BK010_05275, BK010_09800.
- Glutaconyl-1-CoA => Crotonoyl-CoA. Glutaconyl-1-CoA <=> Crotonoyl-CoA + CO2 (R03028, EC 1.3.8.6, 7.2.4.5). Catalysed by carboxybiotin decarboxylase: BK010_04570; glutaconyl-CoA/methylmalonyl-CoA decarboxylase subunit gamma: BK010_04575; glutaconyl-CoA/methylmalonyl-CoA decarboxylase subunit delta: BK010_04580.
- 3-Sulfocatechol => 2-Hydroxymuconate. 3-Sulfocatechol + Oxygen + H2O <=> 2-Hydroxymuconate + Sulfite (R07795, EC 1.13.11.2). Catalysed by catechol 2,3-dioxygenase: BK010_01590.

Name of this pathway: Benzoate degradation - Tenericutes bacterium MO-XQ
KEGG pathway tbm00362
Class: Metabolism > Xenobiotics biodegradation and metabolism
